One subsystem of Mada106 (Talon-Jost/SynCom), a genome-scale metabolic model of an organism or community that the file does not name: 4 reactions and 2 genes.

1. 5-Methyltetrahydropteroyltri-L-glutamate:L-homocysteine S-methyltransferase, EC 2.1.1.14
   Homocysteine + 5-Methyltetrahydropteroyltri-L-glutamate -> L-Methionine + Tetrahydropteroyltri-L-glutamate  (cytosol)

2. ATP:L-methionine S-adenosyltransferase, EC 2.5.1.6, 2.4.2.13
   H2O + ATP + L-Methionine -> PPi + Phosphate + H+ + S-Adenosyl-L-methionine  (cytosol)
   Genes: gnl_DSMZ_unitig_0_quiver_consensus_1772162_1770951

3. 5-methyltetrahydropteroyltri-L-glutamate:L-selenohomocysteine Se-methyltransferase, EC 2.1.1.13
   5-Methyltetrahydropteroyltri-L-glutamate + Selenohomocysteine <-> Tetrahydropteroyltri-L-glutamate + Selenomethionine  (cytosol)
   Genes: gnl_DSMZ_unitig_0_quiver_consensus_1622455_1626033

4. ATP:L-selenomethione S-adenosyltransferase, EC 2.5.1.6, 2.4.2.13
   H2O + ATP + Selenomethionine -> PPi + Phosphate + H+ + Se-Adenosylselenomethionine  (cytosol)
   Genes: gnl_DSMZ_unitig_0_quiver_consensus_1772162_1770951

Genes: gnl_DSMZ_unitig_0_quiver_consensus_1772162_1770951, gnl_DSMZ_unitig_0_quiver_consensus_1622455_1626033

Subsystem: S-adenosyl-L-methionine salvage I